Organism: Escherichia coli (strain SMS-3-5 / SECEC)
Category: Metabolite Pathway / Metabolic

## Summary
Palmitate is synthesized by stepwise condensation of C2 units to a growing acyl chain. Each elongation cycle results in the addition of two carbons to the acyl chain, and consists of four separate reactions. The pathway starts with acetyl-CoA interacting with hydrogen carbonate through an ATP driven acetyl-CoA carboxylase resulting in a phosphate, an ADP , a hydrogen ion and a malonyl-CoA. The latter compound interacts with a holo-[acp] through a malonyl-CoA-ACP transacylase resulting in a CoA and a malonyl-[acp]. This compound interacts with hydrogen ion, acetyl-CoA through a KASIII resulting in a CoA, carbon dioxide and an acetoacetyl-[acp]. The latter compound interacts with a hydrogen ion through a NADPH driven 3-oxoacyl-[acyl-carrier-protein] reductase resulting in an NADP and a (R) 3-Hydroxybutanoyl-[acp](1). This compound is then dehydrated by a 3-hydroxyacyl-[acyl-carrier-protein] dehydratase resulting in the release of water and a crotonyl-[acp](2). The crotonyl-[acp] interacts with a hydrogen ion through a NADH enoyl-[acyl-carrier-protein] reductase(NAD) resulting in NAD and a butyryl-[acp](3). The butyryl-[acp] interacts with a hydrogen ion, a malonyl-[acp] through a KASI resulting in a holo-[acp],carbon dioxide and a 3-oxo-hexanoyl-[acp](4). The 3-oxo-hexanoyl-[acp] interacts with a hydrogen ion through a NADPH driven 3-oxoacyl-[acyl-carrier-protein] reductase resulting in an NADP and a (R) 3-Hydroxyhexanoyl-[acp](1). This compound is then dehydrated by a 3-hydroxyacyl-[acyl-carrier-protein] dehydratase resulting in the release of water and a trans hex-2-enoyl-[acp](2). The trans hex-2-enoyl-[acp] interacts with a hydrogen ion through a NADH enoyl-[acyl-carrier-protein] reductase(NAD) resulting in NAD and a hexanoyl-[acp](3). The hexanoyl-[acp] interacts with a hydrogen ion, a malonyl-[acp] through a KASI resulting in a holo-[acp],carbon dioxide and a 3-oxo-octanoyl-[acp](4). The 3-oxo-octanoyl-[acp] interacts with a hydrogen ion through a NADPH driven 3-oxoacyl-[acyl-carrier-protein] reductase resulting in an NADP and a (R) 3-Hydroxyoctanoyl-[acp](1). This compound is then dehydrated by a 3-hydroxyacyl-[acyl-carrier-protein] dehydratase resulting in the release of water and a trans oct-2-enoyl-[acp](2). The trans oct-2-enoyl-[acp] interacts with a hydrogen ion through a NADH enoyl-[acyl-carrier-protein] reductase(NAD) resulting in NAD and a octanoyl-[acp](3). The octanoyl-[acp] interacts with a hydrogen ion, a malonyl-[acp] through a KASI resulting in a holo-[acp],carbon dioxide and a 3-oxo-decanoyl-[acp](4). The 3-oxo-decanoyl-[acp] interacts with a hydrogen ion through a NADPH driven 3-oxoacyl-[acyl-carrier-protein] reductase resulting in an NADP and a (R) 3-Hydroxydecanoyl-[acp](1). This compound is then dehydrated by a 3-hydroxyacyl-[acyl-carrier-protein] dehydratase resulting in the release of water and a trans-delta2-decenoyl-[acp](2). The a trans-delta2-decenoyl-[acp] interacts with a hydrogen ion through a NADH enoyl-[acyl-carrier-protein] reductase(NAD) resulting in NAD and a decanoyl-[acp](3). The decanoyl-[acp] interacts with a malonyl-[acp] through a KASI resulting in a holo-[acp],carbon dioxide and a 3-oxo-dodecanoyl-[acp](4). The 3-oxo-dodecanoyl-[acp ]interacts with a hydrogen ion through a NADPH driven 3-oxoacyl-[acyl-carrier-protein] reductase resulting in an NADP and a (R) 3-Hydroxydodecanoyl-[acp](1). This compound is then dehydrated by a 3-hydroxyacyl-[acyl-carrier-protein] dehydratase resulting in the release of water and a trans dodec-2-enoyl-[acp](2). The trans dodec-2-enoyl-[acp] interacts with a hydrogen ion through a NADH enoyl-[acyl-carrier-protein] reductase(NAD) resulting in NAD and a dodecanoyl-[acp](3). This compound can either react with water spontaneously resulting in a hydrogen ion, a holo-[acp] and a dodecanoic acid or it interacts with a hydrogen ion, a malonyl-[acp] through a KASI resulting in a holo-[acp],carbon dioxide and a 3-oxo-myristoyl-[acp](4). The 3-oxo-myristoyl-[acp] interacts with a hydrogen ion through a NADPH driven 3-oxoacyl-[acyl-carrier-protein] reductase resulting in an NADP and a (3R) 3-Hydroxymyristoyl-[acp](1). This compound is then dehydrated by a 3-hydroxyacyl-[acyl-carrier-protein] dehydratase resulting in the release of water and a trans tetradec-2-enoyl-[acp](2). This compound interacts with a hydrogen ion, through a NADH-driven KASI resulting in a NAD and a myristoyl-[acp]. Myristoyl-[acp] with a hydrogen ion, a malonyl-[acp] through a KASI resulting in a holo-[acp],carbon dioxide and a 3-oxo-palmitoyl-[acp](4). The 3-oxo-palmitoyl-[acp] interacts with a hydrogen ion through a NADPH driven 3-oxoacyl-[acyl-carrier-protein] reductase resulting in an NADP and a (3R) 3-Hydroxypalmitoyl-[acp](1). This compound is then dehydrated by a 3-hydroxyacyl-[acyl-carrier-protein] dehydratase resulting in the release of water and a trans hexadecenoyl-[acp](2). The trans hexadecenoyl-[acp] interacts with a hydrogen ion through a NADH enoyl-[acyl-carrier-protein] reductase(NAD) resulting in NAD and a palmitoyl-[acp](3). Palmitoyl then reacts with water spontaneously resulting in a hydrogen ion, a holo-[acp] and palmitic acid. No integral membrane protein required for long chain fatty acid uptake has been identified in E. coli. The transport of long chain fatty acids across the cytoplasmic membrane is dependent on fatty acyl-CoA synthetase. An energised membrane is necessary for fatty acid transport and it has been suggested that uncharged fatty acids flip across the inner membrane by diffusion.

## References
PMID 1355089, PMID 9339543, PMID 9278503, PMID 3040739

Pathway: Palmitate Biosynthesis (SMP0392621)